A KEGG organism pathway
Organism: Lactococcus lactis subsp. cremoris NZ9000 (Prokaryotes > Bacteria > Bacilli > Lactococcus)
The steps and any description are KEGG's general ones. This genome's genes are matched to them by orthology.

[Reaction sequence 1]
1. 3-Phospho-D-glycerate => 3-Phosphonooxypyruvate. 3-Phospho-D-glycerate + NAD+ <=> 3-Phosphonooxypyruvate + NADH + H+ (R01513, EC 1.1.1.95). Catalysed by D-3-phosphoglycerate dehydrogenase / 2-oxoglutarate reductase: LLNZ_02905.
2. 3-Phosphonooxypyruvate => O-Phospho-L-serine. O-Phospho-L-serine + 2-Oxoglutarate <=> 3-Phosphonooxypyruvate + L-Glutamate (R04173, EC 2.6.1.52). Catalysed by phosphoserine aminotransferase: LLNZ_02900.
3. O-Phospho-L-serine => L-Serine. O-Phospho-L-serine + H2O <=> L-Serine + Orthophosphate (R00582, EC 3.1.3.3). Catalysed by phosphoserine phosphatase: LLNZ_02910.

[Reaction sequence 2 (genes listed for only part of it)]
1. Formaldehyde => Glycerone. Reaction R01440. No gene is listed for this step.
2. Glycerone => Glycerone phosphate. ATP + Glycerone <=> ADP + Glycerone phosphate (R01011, EC 2.7.1.29). Catalysed by triose/dihydroxyacetone kinase / FAD-AMP lyase (cyclizing): LLNZ_01320.
3. Glycerone phosphate <=> D-Fructose 1,6-bisphosphate. D-Fructose 1,6-bisphosphate <=> Glycerone phosphate + D-Glyceraldehyde 3-phosphate (R01068, EC 4.1.2.13). Catalysed by fructose-bisphosphate aldolase, class II: LLNZ_11185.
4. D-Fructose 1,6-bisphosphate => D-Fructose 6-phosphate. D-Fructose 1,6-bisphosphate + H2O <=> D-Fructose 6-phosphate + Orthophosphate (R00762, EC 3.1.3.11). Catalysed by fructose-1,6-bisphosphatase III: LLNZ_01385.

[Further reactions]
  Glycine => L-Serine. 5,10-Methylenetetrahydrofolate + Glycine + H2O <=> Tetrahydrofolate + L-Serine (R00945, EC 2.1.2.1). Catalysed by glycine hydroxymethyltransferase: glyA (LLNZ_02890).
  2-Phospho-D-glycerate <=> Phosphoenolpyruvate. 2-Phospho-D-glycerate <=> Phosphoenolpyruvate + H2O (R00658, EC 4.2.1.11). Catalysed by enolase 1/2/3: eno (LLNZ_03175).
  Acetate <=> Acetyl phosphate. ATP + Acetate <=> ADP + Acetyl phosphate (R00315, EC 2.7.2.1). Catalysed by acetate kinase: LLNZ_11825, LLNZ_11830.
  Acetyl phosphate <=> Acetyl-CoA. Acetyl-CoA + Orthophosphate <=> CoA + Acetyl phosphate (R00230, EC 2.3.1.8). Catalysed by phosphate acetyltransferase: eutD (LLNZ_03970).
  D-Fructose 6-phosphate => D-Fructose 1,6-bisphosphate. ATP + D-Fructose 6-phosphate <=> ADP + D-Fructose 1,6-bisphosphate (R00756, EC 2.7.1.11). Catalysed by 6-phosphofructokinase 1: LLNZ_05780.
  L-Serine => 5,10-Methylenetetrahydromethanopterin. L-Serine + 5,6,7,8-Tetrahydromethanopterin <=> 5,10-Methylenetetrahydromethanopterin + Glycine + H2O (R09099, EC 2.1.2.1). Catalysed by glycine hydroxymethyltransferase: glyA.
  2-Phospho-D-glycerate <=> 3-Phospho-D-glycerate (R01518, EC 5.4.2.11). Catalysed by 2,3-bisphosphoglycerate-dependent phosphoglycerate mutase: gpmA (LLNZ_01860), LLNZ_09755.

The pathway described above: Methane metabolism - Lactococcus lactis subsp. cremoris NZ9000
KEGG pathway lln00680
Class: Metabolism > Energy metabolism

[Modules complete in this genome]
  Serine biosynthesis, glycerate-3P => serine (M00020)
